# Sulfur relay system - Neisseria meningitidis Z2491 (serogroup A)
KEGG pathway nma04122
Organism: Neisseria meningitidis Z2491 (serogroup A) (Prokaryotes > Bacteria > Betaproteobacteria > Neisseria)
The steps and any description are KEGG's general ones. This genome's genes are matched to them by orthology.
Class: Genetic Information Processing > Folding, sorting and degradation

Interactions and regulation (reference wiring, genes placed by orthology):
* Key: -> activation, -| inhibition, => induced expression, =| repressed expression, --- binding, -+- dissociation, ..> indirect effect, -/- lost interaction, ... state change.
* NMA1594 [iscS] -> NMA0882 [tusA]

Genes:
* NMA1594: NifS-like aminotranfserase [K04487; EC 2.8.1.7]
* NMA0882: hypothetical protein NMA0882 [K04085; EC 2.8.1.-]
* NMA1744: tRNA (5-methylaminomethyl-2-thiouridylate)-methyltransferase [K00566; EC 2.8.1.13]
* NMA0362: hypothetical protein NMA0362 [K03154]
